Cardiolipin Biosynthesis CL(18:4(6Z,9Z,12Z,15Z)/18:0/16:0/20:5(5Z,8Z,11Z,14Z,17Z)) (SMP0660043)

Organism: Rattus norvegicus
Category: Metabolite Pathway / Metabolic
Propagated by homology from SMP021945

Summary:
Cardiolipin (CL) is an important component of the inner mitochondrial membrane where it constitutes about 20% of the total lipid composition. It is essential for the optimal function of numerous enzymes that are involved in mitochondrial energy metabolism (Wikipedia). Cardiolipin biosynthesis occurs mainly in the mitochondria, but there also exists an alternative synthesis route for CDP-diacylglycerol that takes place in the endoplasmic reticulum. This second route may supplement this pathway. All membrane-localized enzymes are coloured dark green in the image. First, dihydroxyacetone phosphate (or glycerone phosphate) from glycolysis is used by the cytosolic enzyme glycerol-3-phosphate dehydrogenase [NAD(+)] to synthesize sn-glycerol 3-phosphate. Second, the mitochondrial outer membrane enzyme glycerol-3-phosphate acyltransferase esterifies an acyl-group to the sn-1 position of sn-glycerol 3-phosphate to form 1-acyl-sn-glycerol 3-phosphate (lysophosphatidic acid or LPA). Third, the enzyme 1-acyl-sn-glycerol-3-phosphate acyltransferase converts LPA into phosphatidic acid (PA or 1,2-diacyl-sn-glycerol 3-phosphate) by esterifying an acyl-group to the sn-2 position of the glycerol backbone. PA is then transferred to the inner mitochondrial membrane to continue cardiolipin synthesis. Fourth, magnesium-dependent phosphatidate cytidylyltransferase catalyzes the conversion of PA into CDP-diacylglycerol. Fifth, CDP-diacylglycerol--glycerol-3-phosphate 3-phosphatidyltransferase synthesizes phosphatidylglycerophosphate (PGP). Sixth, phosphatidylglycerophosphatase and protein-tyrosine phosphatase dephosphorylates PGP to form phosphatidylglycerol (PG). Last, cardiolipin synthase catalyzes the synthesis of cardiolipin by transferring a phosphatidyl group from a second CDP-diacylglycerol to PG. It requires a divalent metal cation cofactor.

References:
PMID 15057822, PMID 22673903, PMID 15489334, PMID 15632090